1950410.0 (lanl/friendlyNets): Peptidoglycan biosynthesis
Organism: Bacteroidales bacterium UBA1458
6 reactions and 7 genes.
The model file names no subsystems; reactions are grouped by the subsystem or pathway that their identifiers have in BiGG, VMH, KEGG or MetaCyc, so a group may be only a fragment of its pathway.

reaction | equation | compartment | EC | gene rule | PMID
rxn03407_c0: Undecaprenyl-diphospho-N-acetylmuramoyl-(N-acetylglucosamine)-L-alanyl-gamma-D-glutamyl-L-lysyl-D-alanyl-D-alanine:ammonia ligase (ADP-forming) | Undecaprenyl-diphospho-N-acetylmuramoyl-(N-acetylglucosamine)-L-alanyl-gamma-D-glutamyl-L-lysyl-D-alanyl-D-alanine + ATP + NH3 => Undecaprenyl-diphospho-N-acetylmuramoyl-(N-acetylglucosamine)-L-alanyl-D-isoglutaminyl-L-lysyl-D-alanyl-D-alanine + ADP + Phosphate + H+ | cytosol | 6.3.5.- | MDA3823740.1 | -
rxn03141_c0: UDP-N-acetylmuramoyl-L-alanyl-D-glutamyl-L-lysine:alanyl-D-alanine | Ala-Ala + UDP-N-acetylmuramoyl-L-alanyl-gamma-D-glutamyl-L-lysine + ATP => ADP + Phosphate + H+ + UDPMurAc(oyl-L-Ala-D-gamma-Glu-L-Lys-D-Ala-D-Ala) | cytosol | 6.3.2.10 | MDA3823062.1 or MDA3821583.1 or MDA3823487.1 | -
rxn03903_c0: UDPMurAc(oyl-L-Ala-D-gamma-Glu-L-Lys-D-Ala-D-Ala):undecaprenyl-phosphate phospho-N-acetylmuramoyl-pentapeptide-transferase | Undecaprenylphosphate + UDPMurAc(oyl-L-Ala-D-gamma-Glu-L-Lys-D-Ala-D-Ala) <=> MurAc(oyl-L-Ala-D-gamma-Glu-L-Lys-D-Ala-D-Ala)-diphospho- undecaprenol + UMP | cytosol | 2.7.8.13 | MDA3821582.1 or MDA3823564.1 | -
rxn03904_c0: UDP-N-acetylmuramoyl-L-alanyl-gamma-D-glutamyl-meso-2,6-diaminopimeloyl-D-alanyl-D-alanine:undecaprenyl-phosphate phospho-N-acetylmuramoyl-pentapeptide-transferase | UDP-N-acetylmuramoyl-L-alanyl-D-glutamyl-6-carboxy-L-lysyl-D-alanyl- D-alanine + Undecaprenylphosphate <=> Undecaprenyl-diphospho-N-acetylmuramoyl-L-alanyl-D-glutamyl-meso-2-6-diaminopimeloyl-D-alanyl-D-alanine + UMP | cytosol | 2.7.8.13 | MDA3821582.1 or MDA3823564.1 | -
rxn03408_c0: UDP-N-acetyl-D-glucosamine:undecaprenyl-diphospho-N-acetylmuramoyl-L-alanyl-gamma-D-glutamyl-meso-2,6-diaminopimeloyl-D-alanyl-D-alanine 4-beta-N-acetylglucosaminlytransferase | UDP-N-acetylglucosamine + Undecaprenyl-diphospho-N-acetylmuramoyl-L-alanyl-D-glutamyl-meso-2-6-diaminopimeloyl-D-alanyl-D-alanine => UDP + Undecaprenyl-diphospho-N-acetylmuramoyl--N-acetylglucosamine-L-ala-D-glu-meso-2-6-diaminopimeloyl-D-ala-D-ala | cytosol | 2.4.1.227 | - | -
rxn03901_c0: Undecaprenyl-diphosphate phosphohydrolase | H2O + Bactoprenyl diphosphate => Phosphate + 2 H+ + Undecaprenylphosphate | cytosol | 3.6.1.27 | MDA3822940.1 | -